Porphyrin and chlorophyll metabolism in Thalassospira xiamenensis M-5 = DSM 17429
Subsystem of KBase model GCF_000300235.2, a genome-scale metabolic model of Thalassospira xiamenensis M-5 = DSM 17429. It holds 37 reactions and 27 genes.
The model file names no subsystems; reactions are grouped by the subsystem or pathway that their identifiers have in BiGG, VMH, KEGG or MetaCyc, so a group may be only a fragment of its pathway.

reaction | equation | compartment | EC | gene rule | PMID
rxn03384_c0: Uroporphyrinogen I carboxy-lyase | 4 H+ + UroporphyrinogenI <=> 4 CO2 + CoproporphyrinogenI | cytosol | 4.1.1.37 | hemE [TH3_RS20350] | -
rxn02775_c0: S-Adenosyl-L-methionine:precorrin-4 C20-methyltransferase | S-Adenosyl-L-methionine + Precorrin 2 <=> S-Adenosyl-homocysteine + H+ + Precorrin 3A | cytosol | 2.1.1.130 | cobI [TH3_RS20915] | -
rxn04048_c0: cobalt-precorrin-4 methyltransferase | S-Adenosyl-L-methionine + Cobalt-precorrin 4 <=> S-Adenosyl-homocysteine + H+ + Cobalt-precorrin 5 | cytosol | 2.1.1.133 | cobM [TH3_RS20905] | -
rxn03514_c0: S-adenosyl-L-methionine:precorrin-4 C11 methyltransferase | S-Adenosyl-L-methionine + Precorrin 4 <=> S-Adenosyl-homocysteine + H+ + Precorrin 5 | cytosol | 2.1.1.133 | cobM [TH3_RS20905] | -
rxn03513_c0: S-Adenosyl-L-methionine:precorrin-3B C17-methyltransferase | S-Adenosyl-L-methionine + Precorrin 3B <=> S-Adenosyl-homocysteine + 2 H+ + Precorrin 4 | cytosol | 2.1.1.131 | cobJ [TH3_RS20910] | -
rxn04047_c0: precorrin-3B C17-methyltransferase | S-Adenosyl-L-methionine + Cobalt-precorrin 3 <=> S-Adenosyl-homocysteine + Cobalt-precorrin 4 | cytosol | 2.1.1.131 | cobJ [TH3_RS20910] | -
rxn00029_c0: 5-aminolevulinate hydro-lyase (adding 5-aminolevulinate and cyclizing; porphobilinogen-forming) | 2 5-Aminolevulinate => 2 H2O + H+ + Porphobilinogen | cytosol | 4.2.1.24 | hemB [TH3_RS10200] | -
rxn00060_c0: porphobilinogen:(4-[2-carboxyethyl]-3-[carboxymethyl]pyrrol-2-yl)methyltransferase (hydrolysing) | H2O + 4 Porphobilinogen => 4 NH3 + Hydroxymethylbilane | cytosol | 2.5.1.61, 4.3.1.8 | hemC [TH3_RS19415] | -
rxn02264_c0: Hydroxymethylbilane hydro-lyase(cyclizing) | Hydroxymethylbilane <=> H2O + UroporphyrinogenIII | cytosol | 4.2.1.75 | TH3_RS19420 | -
rxn02288_c0: Uroporphyrinogen-III carboxy-lyase | 4 H+ + UroporphyrinogenIII <=> 4 CO2 + CoproporphyrinogenIII | cytosol | 4.1.1.37 | hemE [TH3_RS20350] | -
rxn04704_c0: coproporphyrinogen-III:S-adenosyl-L-methionine oxidoreductase(decarboxylating) | 2 S-Adenosyl-L-methionine + CoproporphyrinogenIII <=> 2 CO2 + 2 L-Methionine + ProtoporphyrinogenIX + 2 5'-Deoxyadenosine | cytosol | 1.3.98.3, 1.3.99.22 | hemN [TH3_RS06985] | -
rxn02303_c0: Coproporphyrinogen:oxygen oxidoreductase(decarboxylating) | O2 + 2 H+ + CoproporphyrinogenIII <=> 2 H2O + 2 CO2 + ProtoporphyrinogenIX | cytosol | 1.3.3.3 | hemF [TH3_RS16915] | -
rxn02304_c0: Protoporphyrinogen-IX:oxygen oxidoreductase | 3 O2 + 2 ProtoporphyrinogenIX => 6 H2O + 2 Protoporphyrin | cytosol | 1.3.3.4 | - | -
rxn00224_c0: protoheme ferro-lyase (protoporphyrin-forming) | Protoporphyrin + Fe2+ <=> Heme + 2 H+ | cytosol | 4.99.1.1 | hemH [TH3_RS20355] | -
rxn08707_c0: protoheme IX farnesyltransferase | H2O + Heme + Farnesyldiphosphate <=> PPi + H+ + hemeO | cytosol | 2.5.1.- | cyoE [TH3_RS17755] | -
rxn04385_c0: L-threonine-O-3-phosphate carboxy-lyase | H+ + L-Threonine phosphate => CO2 + (R)-1-Aminopropan-2-yl phosphate | cytosol | 4.1.1.81 | cobD [TH3_RS05395] | -
rxn04384_c0: adenosylcobyric acid:(R)-1-aminopropan-2-yl phosphate ligase | ATP + (R)-1-Aminopropan-2-yl phosphate + Adenosylcobyric acid <=> ADP + Phosphate + H+ + Adenosyl cobinamide phosphate | cytosol | 6.3.1.10 | cbiB [TH3_RS20935] | -
rxn03536_c0: Adenosyl cobinamide kinase | ATP + Adenosyl cobinamide <=> ADP + H+ + Adenosyl cobinamide phosphate | cytosol | 2.7.1.156 | cobU [TH3_RS20980] | -
rxn03537_c0: Adenosyl cobinamide phosphate guanyltransferase | GTP + Adenosyl cobinamide phosphate <=> PPi + H+ + Adenosylcobinamide-GDP | cytosol | 2.7.7.62 | cobU [TH3_RS20980] | -
rxn03538_c0: Adenosylcobalamin 5'-phosphate synthase | alpha-Ribazole + Adenosylcobinamide-GDP <=> H+ + GMP + Calomide | cytosol | 2.7.8.26 | cobS [TH3_RS20965] | -
rxn04413_c0: rxn04413 | GTP + Adenosyl cobinamide <=> GDP + H+ + Adenosyl cobinamide phosphate | cytosol | 2.7.1.156 | cobU [TH3_RS20980] | -
rxn04052_c0: precorrin-8X methylmutase | 2 H+ + Cobalt-precorrin 8 <=> Cobyrinate | cytosol | 5.4.1.2, 5.4.99.60 | TH3_RS20925 | -
rxn10476_c0: hydrogenobyrinic-acid-a,c-diamide:cobalt cobalt-ligase (ADP-forming) | H2O + ATP + Co2+ + Hydrogenobyrinate diamide <=> ADP + Phosphate + 2 H+ + Cob(II)yrinate diamide | cytosol | 6.6.1.2 | cobS [TH3_RS02170] or cobT [TH3_RS02175] | -
rxn11650_c0: cob(II)yrinic acid-a,c-diamide:FMN oxidoreductase | FMNH2 + 2 Cob(II)yrinate diamide <=> FMN + 3 H+ + 2 Cob(I)yrinate diamide | cytosol | 1.16.8.1 | bluB [TH3_RS18255] | -
rxn03535_c0: ATP:cob(I)yrinic acid-a,c-diamide Cobeta-adenosyltransferase | ATP + H+ + Cob(I)yrinate diamide <=> Triphosphate + Adenosyl cobyrinate diamide | cytosol | 2.5.1.17 | cobO [TH3_RS21005] | -
rxn05029_c0: ATP:cobinamide Cobeta-adenosyltransferase | ATP + H+ + Cobinamide <=> Triphosphate + Adenosyl cobinamide | cytosol | 2.5.1.17 | cobO [TH3_RS21005] | -
rxn05054_c0: adenosylcobyric acid:(R)-1-aminopropan-2-ol ligase (ADP-forming) | ATP + 1-Aminopropan-2-ol + Adenosylcobyric acid <=> ADP + Phosphate + H+ + Adenosyl cobinamide | cytosol | 6.3.1.10 | cbiB [TH3_RS20935] | -
rxn03540_c0: adenosylcobyric acid synthase (glutamine-hydrolysing) | 4 H2O + 4 ATP + 4 L-Glutamine + Adenosyl cobyrinate diamide <=> 4 ADP + 4 Phosphate + 4 L-Glutamate + 4 H+ + Adenosylcobyric acid | cytosol | 6.3.5.10 | TH3_RS21010 | -
rxn06937_c0: L-Glutamate:tRNA(Glu) ligase (AMP-forming) | ATP + L-Glutamate + tRNA-Glu => PPi + AMP + H+ + L-Glutamyl-tRNA-Glu | cytosol | 6.1.1.17, 6.1.1.24 | gltX [TH3_RS10515] | -
rxn06591_c0: L-glutamate-semialdehyde: NADP+ oxidoreductase(L-glutamyl-tRNA(Glu)-forming) | NADPH + H+ + L-Glutamyl-tRNA-Glu <=> NADP + L-Glutamate1-semialdehyde + tRNA-Glu | cytosol | 1.2.1.70 | hemA [TH3_RS14985] | -
rxn02897_c0: Nicotinate-nucleotide:dimethylbenzimidazole phospho-D-ribosyltransferase | Nicotinate ribonucleotide + Dimethylbenzimidazole <=> H+ + Niacin + alpha-Ribazole 5'-phosphate | cytosol | 2.4.2.21 | cobT [TH3_RS20960] | -
rxn03150_c0: alpha-ribazole 5-phosphate phosphatase | H2O + alpha-Ribazole 5'-phosphate => Phosphate + alpha-Ribazole | cytosol | 3.1.3.73 | TH3_RS20970 | -
rxn02056_c0: S-Adenosyl-L-methionine:uroporphyrin-III C-methyltransferase | 2 H+ + Siroheme <=> Sirohydrochlorin + Fe2+ | cytosol | 4.99.1.4 | TH3_RS13055 | -
rxn04045_c0: sirohydrochlorin cobalt-lyase | Co2+ + Sirohydrochlorin <=> 2 H+ + Cobalt-precorrin 2 | cytosol | 4.99.1.3 | TH3_RS20930 | -
rxn00056_c0: Fe(II):oxygen oxidoreductase | O2 + 4 H+ + 4 Fe2+ <=> 2 H2O + 4 fe3 | cytosol | 1.16.3.1 | TH3_RS02955 and TH3_RS16645 | -
rxn03512_c0: Precorrin 8X 11,12-methylmutase | 3 H+ + Precorrin 8 <=> Hydrogenobyrinate | cytosol | 5.4.1.2, 5.4.99.61 | TH3_RS20925 | -
rxn02774_c0: S-Adenosyl-L-methionine:uroporphyrin-III C-methyltransferase | NAD + Precorrin 2 => NADH + 2 H+ + Sirohydrochlorin | cytosol | 1.3.1.76 | - | -